Degradation of aromatic compounds - Halomicrobium mukohataei
KEGG pathway hmu01220
Organism: Halomicrobium mukohataei (Prokaryotes > Archaea > Methanobacteriota > Halomicrobium)
Derived from the reference map by orthology, which does not show that the pathway is active here.
Class: Pathway map

Reactions
* 2-Hydroxy-6-ketononatrienedioate => 2-Hydroxy-2,4-pentadienoate. 2-Hydroxy-6-ketononatrienedioate + H2O <=> 2-Hydroxy-2,4-pentadienoate + Fumarate (R06789, EC 3.7.1.14). Catalysed by 2-hydroxy-6-oxonona-2,4-dienedioate hydrolase: Hmuk_0986.
* 2-Oxo-2,3-dihydrofuran-5-acetate => 3-Oxoadipate. 2-Oxo-2,3-dihydrofuran-5-acetate + H2O <=> 3-Oxoadipate (R02991, EC 3.1.1.24). Catalysed by 3-oxoadipate enol-lactonase: Hmuk_1122.
* Succinate + 2-Hydroxy-2,4-pentadienoate => 2-Hydroxy-6-oxonona-2,4-diene-1,9-dioate. 2-Hydroxy-2,4-pentadienoate + Succinate <=> 2-Hydroxy-6-oxonona-2,4-diene-1,9-dioate + H2O (R02603, EC 3.7.1.14). Catalysed by 2-hydroxy-6-oxonona-2,4-dienedioate hydrolase: Hmuk_0986.
